# Microbial metabolism in diverse environments - Desulfitobacterium hafniense Y51 (part 1 of 2)
KEGG pathway dsy01120
Organism: Desulfitobacterium hafniense Y51 (Prokaryotes > Bacteria > Clostridia > Desulfitobacterium)
Projected from a reference pathway through KEGG orthologs, so not all of it need apply to this organism.
Class: Pathway map

Reductive acetyl-CoA pathway (Wood-Ljungdahl pathway) (module M00377, complete in this genome):
1) CO2 <=> CO. CO + H2O + 2 Oxidized ferredoxin <=> CO2 + 2 Reduced ferredoxin + 2 H+ (R07157, EC 1.2.7.4). Catalysed by anaerobic carbon-monoxide dehydrogenase iron sulfur subunit: DSY0978, DSY1992, DSY2629, DSY4443; anaerobic carbon-monoxide dehydrogenase catalytic subunit: DSY1653, DSY2630, DSY4173, DSY4442.
2) From the substrate of step 1: CO2 <=> Formate. Formate + NADP+ <=> CO2 + NADPH + H+ (R00134, EC 1.17.1.10). Catalysed by formate dehydrogenase (NADP+) alpha subunit: fdhF (DSY3968).
3) Formate + Tetrahydrofolate <=> 10-Formyltetrahydrofolate. Tetrahydrofolate + Formate + ATP <=> ADP + Orthophosphate + 10-Formyltetrahydrofolate (R00943, EC 6.3.4.3). Catalysed by formate--tetrahydrofolate ligase: DSY0205, DSY0605.
4) 10-Formyltetrahydrofolate <=> 5,10-Methenyltetrahydrofolate. 5,10-Methenyltetrahydrofolate + H2O <=> 10-Formyltetrahydrofolate + H+ (R01655, EC 3.5.4.9). Catalysed by methylenetetrahydrofolate dehydrogenase (NADP+) / methenyltetrahydrofolate cyclohydrolase: DSY0607, DSY2356.
5) 5,10-Methenyltetrahydrofolate <=> 5,10-Methylenetetrahydrofolate. 5,10-Methylenetetrahydrofolate + NADP+ <=> 5,10-Methenyltetrahydrofolate + NADPH (R01220, EC 1.5.1.5). Catalysed by methylenetetrahydrofolate dehydrogenase (NADP+) / methenyltetrahydrofolate cyclohydrolase: DSY0607, DSY2356.
6) 5,10-Methylenetetrahydrofolate <=> 5-Methyltetrahydrofolate. 5-Methyltetrahydrofolate + NAD+ <=> 5,10-Methylenetetrahydrofolate + NADH + H+ (R07168, EC 1.5.1.54). Catalysed by methylenetetrahydrofolate reductase (NADH): DSY0138.
7) CO + 5-Methyltetrahydrofolate <=> Tetrahydrofolate + Acetyl-CoA. 5-Methyltetrahydrofolate + Co(I) corrinoid protein + H+ <=> Methyl-Co(III) corrinoid protein + Tetrahydrofolate (R02289, EC 2.1.1.258). Catalysed by 5-methyltetrahydrofolate corrinoid/iron sulfur protein methyltransferase: DSY0589, DSY1268, DSY1647, DSY2719, DSY4702, DSY4754, DSY4972. Then: Acetyl-CoA + Co(I) corrinoid protein + H+ <=> CO + Methyl-Co(III) corrinoid protein + CoA (R08433, EC 2.3.1.169). Catalysed by acetyl-CoA synthase: DSY1652. Alternatively: Tetrahydrofolate + Acetyl-CoA <=> 5-Methyltetrahydrofolate + CoA + CO (R10243, EC 2.1.1.258, 2.3.1.169). Catalysed by acetyl-CoA decarbonylase/synthase, CODH/ACS complex subunit delta: DSY1648; acetyl-CoA decarbonylase/synthase, CODH/ACS complex subunit gamma: DSY1651; acetyl-CoA synthase: DSY1652; 5-methyltetrahydrofolate corrinoid/iron sulfur protein methyltransferase: DSY0589, DSY1268, DSY1647, DSY2719, DSY4702, DSY4754, DSY4972.

Pentose phosphate pathway, non-oxidative phase, fructose-6P => ribose-5P (module M00007, complete in this genome):
1) D-Fructose 6-phosphate + D-Glyceraldehyde 3-phosphate <=> D-Erythrose 4-phosphate + D-Xylulose 5-phosphate (R01067, EC 2.2.1.1). Catalysed by transketolase: DSY4867, DSY4868.
2) D-Erythrose 4-phosphate + D-Fructose 6-phosphate <=> Sedoheptulose 7-phosphate + D-Glyceraldehyde 3-phosphate. Sedoheptulose 7-phosphate + D-Glyceraldehyde 3-phosphate <=> D-Erythrose 4-phosphate + D-Fructose 6-phosphate (R08575, EC 2.2.1.2). Catalysed by transaldolase: DSY4938.
3) Sedoheptulose 7-phosphate + D-Glyceraldehyde 3-phosphate <=> D-Ribose 5-phosphate + D-Xylulose 5-phosphate (R01641, EC 2.2.1.1). Catalysed by transketolase: DSY4867, DSY4868.
4) D-Xylulose 5-phosphate <=> D-Ribulose 5-phosphate. D-Ribulose 5-phosphate <=> D-Xylulose 5-phosphate (R01529, EC 5.1.3.1). Catalysed by ribulose-phosphate 3-epimerase: DSY2683, DSY3012.
5) D-Ribulose 5-phosphate <=> D-Ribose 5-phosphate. D-Ribose 5-phosphate <=> D-Ribulose 5-phosphate (R01056, EC 5.3.1.6). Catalysed by ribose 5-phosphate isomerase B: DSY4929.

Dissimilatory nitrate reduction, nitrate => ammonia (module M00530, complete in this genome):
1) Nitrate => Nitrite. Nitrite + Acceptor + H2O <=> Nitrate + Reduced acceptor (R00798, EC 1.7.99.-). Catalysed by nitrate reductase / nitrite oxidoreductase, alpha subunit: narG (DSY0334); nitrate reductase / nitrite oxidoreductase, beta subunit: narH (DSY0335); nitrate reductase gamma subunit: narI (DSY0337); nitrate reductase (cytochrome): DSY4078. Alternatively: Nitrate + Hydroquinone <=> Nitrite + Quinone + H2O (R09497, EC 1.7.5.1). Catalysed by nitrate reductase / nitrite oxidoreductase, alpha subunit: narG; nitrate reductase / nitrite oxidoreductase, beta subunit: narH; nitrate reductase gamma subunit: narI. Alternatively: 2 Ferrocytochrome + Nitrate <=> 2 Ferricytochrome + Nitrite + H2O (R03071, EC 1.9.6.1). Catalysed by nitrate reductase (cytochrome): DSY4078.
2) Nitrite <=> Ammonia. Ammonia + 2 H2O + 6 Ferricytochrome c <=> Nitrite + 6 Ferrocytochrome c + 6 H+ (R05712, EC 1.7.2.2). Catalysed by nitrite reductase (cytochrome c-552): nrfA (DSY2472), nrfA (DSY3065); cytochrome c nitrite reductase small subunit: nrfH (DSY2471), nrfH (DSY3066).

Phosphate acetyltransferase-acetate kinase pathway, acetyl-CoA => acetate (module M00579, complete in this genome):
1) Acetyl-CoA <=> Acetyl phosphate. Acetyl-CoA + Orthophosphate <=> CoA + Acetyl phosphate (R00230, EC 2.3.1.8). Catalysed by putative phosphotransacetylase: DSY0405, DSY2876.
2) Acetyl phosphate <=> Acetate. ATP + Acetate <=> ADP + Acetyl phosphate (R00315, EC 2.7.2.1). Catalysed by acetate kinase: DSY2668.

Reductive pentose phosphate cycle (Calvin cycle) (module M00165, partly present):
1) CO2 + D-Ribulose 1,5-bisphosphate <=> 3-Phospho-D-glycerate. Reaction R00024. No gene is listed for this step.
2) 3-Phospho-D-glycerate <=> 3-Phospho-D-glyceroyl phosphate. ATP + 3-Phospho-D-glycerate <=> ADP + 3-Phospho-D-glyceroyl phosphate (R01512, EC 2.7.2.3). Catalysed by phosphoglycerate kinase: DSY4841.
3) 3-Phospho-D-glyceroyl phosphate <=> D-Glyceraldehyde 3-phosphate. D-Glyceraldehyde 3-phosphate + Orthophosphate + NAD+ <=> 3-Phospho-D-glyceroyl phosphate + NADH + H+ (R01061, EC 1.2.1.12). Catalysed by glyceraldehyde 3-phosphate dehydrogenase (phosphorylating): DSY1507, gapA (DSY1609), DSY1634.
4) D-Glyceraldehyde 3-phosphate <=> Glycerone phosphate (R01015, EC 5.3.1.1). Catalysed by triosephosphate isomerase (TIM): DSY1505, DSY4840.
5) D-Glyceraldehyde 3-phosphate + Glycerone phosphate <=> D-Fructose 1,6-bisphosphate. D-Fructose 1,6-bisphosphate <=> Glycerone phosphate + D-Glyceraldehyde 3-phosphate (R01068, EC 4.1.2.13). Catalysed by fructose-bisphosphate aldolase, class II: DSY4939.
6) D-Fructose 1,6-bisphosphate <=> D-Fructose 6-phosphate. D-Fructose 1,6-bisphosphate + H2O <=> D-Fructose 6-phosphate + Orthophosphate (R00762, EC 3.1.3.11). Catalysed by fructose-1,6-bisphosphatase II: DSY4937.
7) D-Fructose 6-phosphate + D-Glyceraldehyde 3-phosphate <=> D-Erythrose 4-phosphate + D-Xylulose 5-phosphate. Reaction R01067 (DSY4867, DSY4868), as in step 1 of module M00007.
8) D-Erythrose 4-phosphate + Glycerone phosphate <=> Sedoheptulose 1,7-bisphosphate. Sedoheptulose 1,7-bisphosphate <=> Glycerone phosphate + D-Erythrose 4-phosphate (R01829, EC 4.1.2.13). Catalysed by fructose-bisphosphate aldolase, class II: DSY4939.
9) From the product of step 7: D-Erythrose 4-phosphate + D-Fructose 6-phosphate <=> Sedoheptulose 7-phosphate + D-Glyceraldehyde 3-phosphate. Reaction R08575 (DSY4938), as in step 2 of module M00007.
10) From the product of step 8: Sedoheptulose 1,7-bisphosphate <=> Sedoheptulose 7-phosphate. Reaction R01845. No gene is listed for this step.
11) Sedoheptulose 7-phosphate + D-Glyceraldehyde 3-phosphate <=> D-Ribose 5-phosphate + D-Xylulose 5-phosphate. Reaction R01641 (DSY4867, DSY4868), as in step 3 of module M00007.
12) D-Ribose 5-phosphate <=> D-Ribulose 5-phosphate. Reaction R01056 (DSY4929), as in step 5 of module M00007.
13) From the product of step 11: D-Xylulose 5-phosphate <=> D-Ribulose 5-phosphate. Reaction R01529 (DSY2683, DSY3012), as in step 4 of module M00007.
14) D-Ribulose 5-phosphate <=> D-Ribulose 1,5-bisphosphate. Reaction R01523. No gene is listed for this step.

Dicarboxylate-hydroxybutyrate cycle (module M00374, partly present):
1) Acetyl-CoA <=> Pyruvate. 2 Reduced ferredoxin + Acetyl-CoA + CO2 + 2 H+ <=> 2 Oxidized ferredoxin + Pyruvate + CoA (R01196, EC 1.2.7.1). Catalysed by pyruvate-ferredoxin/flavodoxin oxidoreductase: porA (DSY0115), porA (DSY4888).
2) Pyruvate <=> Phosphoenolpyruvate. ATP + Pyruvate + H2O <=> AMP + Phosphoenolpyruvate + Orthophosphate (R00199, EC 2.7.9.2). Catalysed by pyruvate, water dikinase: DSY3071.
3) Phosphoenolpyruvate <=> Oxaloacetate. Reaction R00345. No gene is listed for this step.
4) Oxaloacetate <=> (S)-Malate. (S)-Malate + NAD+ <=> Oxaloacetate + NADH + H+ (R00342, EC 1.1.1.37). Catalysed by malate dehydrogenase: DSY3584.
5) (S)-Malate <=> Fumarate. (S)-Malate <=> Fumarate + H2O (R01082, EC 4.2.1.2). Catalysed by fumarate hydratase subunit alpha: DSY3230; fumarate hydratase subunit beta: DSY3229.
6) Fumarate <=> Succinate. Quinone + Succinate <=> Hydroquinone + Fumarate (R02164, EC 1.3.5.1). Catalysed by succinate dehydrogenase flavoprotein subunit: frdA (DSY0736); succinate dehydrogenase iron-sulfur subunit: frdB (DSY0737); succinate dehydrogenase cytochrome b subunit: frdC (DSY0735).
7) Succinate <=> Succinyl-CoA. ATP + Succinate + CoA <=> ADP + Orthophosphate + Succinyl-CoA (R00405, EC 6.2.1.5). Catalysed by succinyl-CoA synthetase alpha subunit: DSY0246, DSY0983, DSY1925; succinyl-CoA synthetase beta subunit: DSY0245, DSY0982, DSY1926.
8) Succinyl-CoA <=> Succinate semialdehyde. Reaction R09280. No gene is listed for this step.
9) Succinate semialdehyde <=> 4-Hydroxybutanoic acid. Reaction R09281. No gene is listed for this step.
10) 4-Hydroxybutanoic acid <=> 4-Hydroxybutyryl-CoA. Reaction R09279. No gene is listed for this step.
11) 4-Hydroxybutyryl-CoA <=> Crotonoyl-CoA. 4-Hydroxybutyryl-CoA <=> Crotonoyl-CoA + H2O (R10782, EC 4.2.1.120). Catalysed by 4-hydroxybutyryl-CoA dehydratase / vinylacetyl-CoA-Delta-isomerase: DSY4732.
12) Crotonoyl-CoA <=> (S)-3-Hydroxybutanoyl-CoA. Reaction R03026. No gene is listed for this step.
13) (S)-3-Hydroxybutanoyl-CoA <=> Acetoacetyl-CoA. (S)-3-Hydroxybutanoyl-CoA + NAD+ <=> Acetoacetyl-CoA + NADH + H+ (R01975, EC 1.1.1.35). Catalysed by 3-hydroxyacyl-CoA dehydrogenase: DSY3369.
14) Acetoacetyl-CoA <=> Acetyl-CoA. 2 Acetyl-CoA <=> CoA + Acetoacetyl-CoA (R00238, EC 2.3.1.16, 2.3.1.9). Catalysed by acetyl-CoA C-acetyltransferase: DSY0632, DSY0639, DSY1567, DSY1710, DSY2402, DSY3302; acetyl-CoA acyltransferase: DSY3368.

Reductive citrate cycle (Arnon-Buchanan cycle) (module M00173, partly present):
1) Acetyl-CoA <=> Pyruvate. Reaction R01196 (porA), as in step 1 of module M00374. Alternatively: Pyruvate + CoA + Oxidized flavodoxin <=> Acetyl-CoA + CO2 + Reduced flavodoxin (R10866, EC 1.2.8.1). Catalysed by pyruvate-ferredoxin/flavodoxin oxidoreductase: porA.
2) Pyruvate <=> Phosphoenolpyruvate. Reaction R00199 (DSY3071), as in step 2 of module M00374. Alternatively: ATP + Pyruvate + Orthophosphate <=> AMP + Phosphoenolpyruvate + Diphosphate (R00206, EC 2.7.9.1). Catalysed by pyruvate, orthophosphate dikinase: pps (DSY3080).
3) Phosphoenolpyruvate <=> Oxaloacetate. Reaction R00345. No gene is listed for this step.
4) Oxaloacetate <=> (S)-Malate. Reaction R00342 (DSY3584), as in step 4 of module M00374.
5) (S)-Malate <=> Fumarate. Reaction R01082 (DSY3230, DSY3229), as in step 5 of module M00374.
6) Fumarate <=> Succinate. Reaction R02164 (frdA, frdB, frdC), as in step 6 of module M00374.
7) Succinate <=> Succinyl-CoA. Reaction R00405 (DSY0246, DSY0983, DSY1925, DSY0245, DSY0982, DSY1926), as in step 7 of module M00374.
8) Succinyl-CoA <=> 2-Oxoglutarate. Reaction R01197. No gene is listed for this step.
9) 2-Oxoglutarate <=> Isocitrate. Isocitrate + NADP+ <=> 2-Oxoglutarate + CO2 + NADPH + H+ (R00267, EC 1.1.1.42). Catalysed by isocitrate dehydrogenase: DSY3882.
10) Isocitrate <=> cis-Aconitate. Reaction R01900. No gene is listed for this step.
11) cis-Aconitate <=> Citrate. Reaction R01325. No gene is listed for this step.
12) Citrate <=> (3S)-Citryl-CoA. Reaction R01322. No gene is listed for this step.
13) (3S)-Citryl-CoA <=> Oxaloacetate + Acetyl-CoA. Reaction R00354. No gene is listed for this step.

Pentose phosphate pathway (Pentose phosphate cycle) (module M00004, partly present):
1) beta-D-Glucose 6-phosphate <=> D-Glucono-1,5-lactone 6-phosphate. Reaction R02736 or R10907. No gene is listed for this step.
2) D-Glucono-1,5-lactone 6-phosphate <=> 6-Phospho-D-gluconate. Reaction R02035. No gene is listed for this step.
3) 6-Phospho-D-gluconate <=> D-Ribulose 5-phosphate. Reaction R01528 or R10221. No gene is listed for this step.
4) D-Ribulose 5-phosphate <=> D-Xylulose 5-phosphate. Reaction R01529 (DSY2683, DSY3012), as in step 4 of module M00007.
5) From the product of step 3: D-Ribulose 5-phosphate <=> D-Ribose 5-phosphate. Reaction R01056 (DSY4929), as in step 5 of module M00007.
6) D-Ribose 5-phosphate + D-Xylulose 5-phosphate <=> Sedoheptulose 7-phosphate + D-Glyceraldehyde 3-phosphate. Reaction R01641 (DSY4867, DSY4868), as in step 3 of module M00007.
7) Sedoheptulose 7-phosphate + D-Glyceraldehyde 3-phosphate <=> D-Erythrose 4-phosphate + D-Fructose 6-phosphate. Reaction R08575 (DSY4938), as in step 2 of module M00007.
8) D-Erythrose 4-phosphate + D-Xylulose 5-phosphate <=> D-Fructose 6-phosphate + D-Glyceraldehyde 3-phosphate. Reaction R01067 (DSY4867, DSY4868), as in step 1 of module M00007.
9) D-Fructose 6-phosphate <=> alpha-D-Glucose 6-phosphate. alpha-D-Glucose 6-phosphate <=> D-Fructose 6-phosphate (R13199, EC 5.3.1.9). Catalysed by glucose-6-phosphate isomerase: DSY2034.
10) alpha-D-Glucose 6-phosphate <=> beta-D-Glucose 6-phosphate (R02739, EC 5.3.1.9). Catalysed by glucose-6-phosphate isomerase: DSY2034.

Assimilatory sulfate reduction, sulfate => H2S (module M00176, partly present):
1) Sulfate <=> Adenylyl sulfate. ATP + Sulfate <=> Diphosphate + Adenylyl sulfate (R00529, EC 2.7.7.4). Catalysed by bifunctional enzyme CysN/CysC: cysN (DSY2951); sulfate adenylyltransferase subunit 2: cysD (DSY2952).
2) Adenylyl sulfate <=> 3'-Phosphoadenylyl sulfate. ATP + Adenylyl sulfate <=> ADP + 3'-Phosphoadenylyl sulfate (R00509, EC 2.7.1.25). Catalysed by bifunctional enzyme CysN/CysC: cysN.
3) 3'-Phosphoadenylyl sulfate <=> Sulfite. Thioredoxin + 3'-Phosphoadenylyl sulfate <=> Thioredoxin disulfide + Sulfite + Adenosine 3',5'-bisphosphate (R02021, EC 1.8.4.8). Catalysed by phosphoadenosine phosphosulfate reductase: cysH (DSY2953).
4) Sulfite <=> Hydrogen sulfide. Hydrogen sulfide + 3 NADP+ + 3 H2O <=> Sulfite + 3 NADPH + 3 H+ (R00858, EC 1.8.1.2). Catalysed by anaerobic sulfite reductase subunit C: DSY2948.

Denitrification, nitrate => nitrogen (module M00529, partly present):
1) Nitrate <=> Nitrite. Reaction R00798 (narG, narH, narI, DSY4078), as in step 1 of module M00530.
- Alternative to step 1: Nitrate => Nitrite. Reaction R03071 (DSY4078), as in step 1 of module M00530.
2) Nitrite <=> Nitric oxide. Reaction R00783 or R00785. No gene is listed for this step.
3) Nitric oxide <=> Nitrous oxide. 2 Nitric oxide + 2 Ferrocytochrome c + 2 H+ <=> Nitrous oxide + 2 Ferricytochrome c + H2O (R00294, EC 1.7.2.5). Catalysed by nitric oxide reductase subunit C: DSY1166; nitric oxide reductase subunit B: DSY1165.
4) Nitrous oxide <=> Nitrogen. Nitrogen + 2 Ferricytochrome c + H2O <=> Nitrous oxide + 2 Ferrocytochrome c + 2 H+ (R02804, EC 1.7.2.4). Catalysed by nitrous-oxide reductase: DSY0261.

Dissimilatory sulfate reduction, sulfate => H2S (module M00596, partly present):
1) Sulfate <=> Adenylyl sulfate. Reaction R00529 (cysN, cysD), as in step 1 of module M00176.
2) Adenylyl sulfate <=> Sulfite. Reaction R08553. No gene is listed for this step.
3) Sulfite <=> Protein-trisulfide. Protein-trisulfide + NAD+ + 3 H2O <=> Protein dithiol + Sulfite + NADH + H+ (R00861, EC 1.8.1.22). Catalysed by dissimilatory sulfite reductase alpha subunit: dsrA (DSY0309); dissimilatory sulfite reductase beta subunit: dsrB (DSY0310).
4) Protein-trisulfide <=> Hydrogen sulfide. Hydrogen sulfide + Protein dithiol + 2 p-Benzoquinone <=> Protein-trisulfide + 2 Hydroquinone (R13227, EC 1.8.5.10). Catalysed by [DsrC]-trisulfide reductase subunit M: hmeC (DSY0312), DSY4518; [DsrC]-trisulfide reductase subunit K: hmeD (DSY0313), DSY4517; [DsrC]-trisulfide reductase subunit O: hmeA (DSY0315); [DsrC]-trisulfide reductase subunit P: hmeB (DSY0316).

Further reactions:
- Acetyl-CoA <=> Malonyl-CoA. ATP + Acetyl-CoA + HCO3- <=> ADP + Orthophosphate + Malonyl-CoA (R00742, EC 6.4.1.2). Catalysed by acetyl-CoA carboxylase, biotin carboxylase subunit: DSY2366; acetyl-CoA carboxylase carboxyl transferase subunit alpha: DSY1316; acetyl-CoA carboxylase carboxyl transferase subunit beta: DSY1315.
- (R)-Methylmalonyl-CoA <=> Succinyl-CoA (R00833, EC 5.4.99.2). Catalysed by methylmalonyl-CoA mutase, N-terminal domain: DSY1563; methylmalonyl-CoA mutase, C-terminal domain: DSY1564.
- 4-Hydroxy-2-oxopentanoate <=> Pyruvate + Acetaldehyde. Acetaldehyde + Pyruvate <=> 4-Hydroxy-2-oxopentanoate (R00750, EC 4.1.3.39). Catalysed by 4-hydroxy 2-oxovalerate aldolase: DSY3306.
- Acetaldehyde <=> Acetyl-CoA. Acetaldehyde + CoA + NAD+ <=> Acetyl-CoA + NADH + H+ (R00228, EC 1.2.1.10). Catalysed by acetaldehyde dehydrogenase (acetylating): DSY0406, DSY4993, DSY5007.
- Oxaloacetate + Acetyl-CoA <=> Citrate. Citrate + CoA <=> Acetyl-CoA + H2O + Oxaloacetate (R00351, EC 2.3.3.5). Catalysed by 2-methylcitrate synthase: DSY4425.
- Isocitrate <=> Oxalosuccinate. Isocitrate + NADP+ <=> Oxalosuccinate + NADPH + H+ (R01899, EC 1.1.1.42). Catalysed by isocitrate dehydrogenase: DSY3882.
- Oxalosuccinate <=> 2-Oxoglutarate. Oxalosuccinate <=> 2-Oxoglutarate + CO2 (R00268, EC 1.1.1.42). Catalysed by isocitrate dehydrogenase: DSY3882.
- 2-Oxoglutarate <=> L-Glutamate. L-Glutamate + NADP+ + H2O <=> 2-Oxoglutarate + Ammonia + NADPH + H+ (R00248, EC 1.4.1.13, 1.4.1.4). Catalysed by glutamate dehydrogenase (NADP+): DSY4953; glutamate synthase (NADPH) large chain: DSY4385; glutamate synthase (NADPH) small chain: DSY2361, DSY3404, DSY4384.
- L-Glutamate <=> L-threo-3-Methylaspartate. L-threo-3-Methylaspartate <=> L-Glutamate (R00262, EC 5.4.99.1). Catalysed by methylaspartate mutase sigma subunit: DSY3236; methylaspartate mutase epsilon subunit: DSY3234.
- L-threo-3-Methylaspartate <=> Mesaconate. L-threo-3-Methylaspartate <=> Mesaconate + Ammonia (R03696, EC 4.3.1.2). Catalysed by methylaspartate ammonia-lyase: DSY3233.
- 5-Oxopentanoate <=> Glutarate. 5-Oxopentanoate + NAD+ + H2O <=> Glutarate + NADH + H+ (R02401, EC 1.2.1.20). Catalysed by succinate-semialdehyde dehydrogenase / glutarate-semialdehyde dehydrogenase: DSY1502.
- L-Lysine <=> D-Lysine (R00460, EC 5.1.1.10). Catalysed by amino-acid racemase: DSY4104.
- Glycine <=> L-Serine. 5,10-Methylenetetrahydrofolate + Glycine + H2O <=> Tetrahydrofolate + L-Serine (R00945, EC 2.1.2.1). Catalysed by glycine hydroxymethyltransferase: DSY4927.
- Hydroxypyruvate <=> D-Glycerate. D-Glycerate + NAD+ <=> Hydroxypyruvate + NADH + H+ (R01388, EC 1.1.1.26, 1.1.1.29, 1.1.1.81). Catalysed by glyoxylate reductase: DSY1673; glycerate dehydrogenase: DSY0996; glyoxylate/hydroxypyruvate/2-ketogluconate reductase: DSY3442.
- D-Glycerate <=> 2-Phospho-D-glycerate. D-Glycerate + ATP <=> 2-Phospho-D-glycerate + ADP (R08572, EC 2.7.1.165). Catalysed by glycerate 2-kinase: DSY2120.
- 2-Phospho-D-glycerate <=> Phosphoenolpyruvate. 2-Phospho-D-glycerate <=> Phosphoenolpyruvate + H2O (R00658, EC 4.2.1.11). Catalysed by enolase 1/2/3: DSY0989, DSY4838.
- (3S)-3-Hydroxyadipyl-CoA <=> 3-Oxoadipyl-CoA. (3S)-3-Hydroxyadipyl-CoA + NAD+ <=> 3-Oxoadipyl-CoA + NADH + H+ (R06941, EC 1.1.1.157). Catalysed by 3-hydroxybutyryl-CoA dehydrogenase: DSY1566, DSY1717, DSY2491, DSY4723.
- 3-Oxoadipyl-CoA <=> Succinyl-CoA. Succinyl-CoA + Acetyl-CoA <=> CoA + 3-Oxoadipyl-CoA (R00829, EC 2.3.1.16). Catalysed by acetyl-CoA acyltransferase: DSY3368.
- CO2 <=> Formylmethanofuran. Formylmethanofuran + 2 Oxidized ferredoxin + H2O <=> Methanofuran + 2 Reduced ferredoxin + CO2 + 2 H+ (R03015, EC 1.2.7.12). Catalysed by formylmethanofuran dehydrogenase subunit E: DSY0393.
- Coenzyme M 7-mercaptoheptanoylthreonine-phosphate heterodisulfide <=> Coenzyme B + Coenzyme M. Coenzyme B + Coenzyme M + 2 Reduced ferredoxin + 2 CO2 + 2 H+ <=> Coenzyme M 7-mercaptoheptanoylthreonine-phosphate heterodisulfide + 2 Oxidized ferredoxin + 2 Formate (R11944, EC 1.8.98.6). Catalysed by formate dehydrogenase (coenzyme F420) alpha subunit: DSY1990.
- Acetate <=> Acetyl-CoA. ATP + Acetate + CoA <=> AMP + Diphosphate + Acetyl-CoA (R00235, EC 6.2.1.1). Catalysed by acetyl-CoA synthetase: DSY0515.
- Acetyl-CoA <=> 5-Methyl-5,6,7,8-tetrahydromethanopterin. Acetyl-CoA + 5,6,7,8-Tetrahydromethanopterin <=> CoA + 5-Methyl-5,6,7,8-tetrahydromethanopterin + CO (R09096). Catalysed by acetyl-CoA decarbonylase/synthase, CODH/ACS complex subunit delta: DSY1648; acetyl-CoA decarbonylase/synthase, CODH/ACS complex subunit gamma: DSY1651.
- Fumarate <=> Succinate. Fumarate + Coenzyme M + Coenzyme B <=> Succinate + Coenzyme M 7-mercaptoheptanoylthreonine-phosphate heterodisulfide (R10660, EC 1.3.4.1). Catalysed by fumarate reductase (CoM/CoB) subunit B: DSY3532.
- Maleic acid <=> Fumarate (R01087, EC 5.2.1.1). Catalysed by maleate isomerase: DSY0374.
- (2R)-3-Sulfolactate <=> 3-Sulfopyruvate. (2R)-3-Sulfolactate + NAD+ <=> 3-Sulfopyruvate + NADH + H+ (R07136, EC 1.1.1.37). Catalysed by malate dehydrogenase: DSY3584.
- D-Galactonate <=> 2-Dehydro-3-deoxy-D-galactonate. D-Galactonate <=> 2-Dehydro-3-deoxy-D-galactonate + H2O (R03033, EC 4.2.1.6). Catalysed by galactonate dehydratase: DSY1349.
- D-Glyceraldehyde <=> D-Glycerate. D-Glyceraldehyde + H2O + Oxidized ferredoxin <=> D-Glycerate + H+ + Reduced ferredoxin (R08571, EC 1.2.7.5). Catalysed by aldehyde:ferredoxin oxidoreductase: DSY0971.
- L-Aspartate <=> 4-Phospho-L-aspartate. ATP + L-Aspartate <=> ADP + 4-Phospho-L-aspartate (R00480, EC 2.7.2.4). Catalysed by aspartate kinase: DSY2077, DSY2499.
- 4-Phospho-L-aspartate <=> L-Aspartate 4-semialdehyde. L-Aspartate 4-semialdehyde + Orthophosphate + NADP+ <=> 4-Phospho-L-aspartate + NADPH + H+ (R02291, EC 1.2.1.11). Catalysed by aspartate-semialdehyde dehydrogenase: DSY2500.
- Trimethylamine <=> 2-(Methylthio)ethanesulfonate. Trimethylamine + Coenzyme M <=> 2-(Methylthio)ethanesulfonate + Dimethylamine (R09124, EC 2.1.1.250). Catalysed by trimethylamine---corrinoid protein Co-methyltransferase: DSY3648, DSY4970, DSY4971; trimethylamine corrinoid protein: DSY0249, DSY3155.
- D-Altronate <=> 2-Dehydro-3-deoxy-D-gluconate. D-Altronate <=> 2-Dehydro-3-deoxy-D-gluconate + H2O (R01540, EC 4.2.1.7). Catalysed by altronate dehydratase small subunit: DSY2104; altronate dehydratase large subunit: DSY2105.
- 2-Dehydro-3-deoxy-D-gluconate <=> 2-Dehydro-3-deoxy-6-phospho-D-gluconate. ATP + 2-Dehydro-3-deoxy-D-gluconate <=> ADP + 2-Dehydro-3-deoxy-6-phospho-D-gluconate (R01541, EC 2.7.1.45). Catalysed by 2-dehydro-3-deoxygluconokinase: DSY3305.
- D-Fructose 6-phosphate <=> D-Fructose 1,6-bisphosphate. ATP + D-Fructose 6-phosphate <=> ADP + D-Fructose 1,6-bisphosphate (R00756, EC 2.7.1.11). Catalysed by 6-phosphofructokinase 1: DSY1839; ATP-dependent phosphofructokinase / diphosphate-dependent phosphofructokinase: DSY1413, DSY1501.
- Oxaloacetate <=> Phosphoenolpyruvate. ATP + Oxaloacetate <=> ADP + Phosphoenolpyruvate + CO2 (R00341, EC 4.1.1.49). Catalysed by phosphoenolpyruvate carboxykinase (ATP): pck (DSY4203).
- CO <=> Acetyl-CoA. Acetyl-CoA + Tetrahydrosarcinapterin <=> CoA + 5-Methyl-H4SPT + CO (R10219). Catalysed by acetyl-CoA decarbonylase/synthase, CODH/ACS complex subunit delta: DSY1648; acetyl-CoA decarbonylase/synthase, CODH/ACS complex subunit gamma: DSY1651.
- Thiosulfate <=> Tetrathionate. 2 Thiosulfate + Decylubiquinone <=> Tetrathionate + Decylubiquinol (R07177, EC 1.8.5.2). Catalysed by thiosulfate dehydrogenase (quinone) large subunit: DSY4002.
